Drug metabolism in Escherichia coli O157 H7 str EC536 (part 1 of 2)
Subsystem of AGORA2 Escherichia coli O157 H7 str EC536, a genome-scale metabolic model of Escherichia coli O157 H7 str EC536, version 2.01. It holds 184 reactions and 5 genes.

reaction | equation | compartment | EC | gene rule | PMID
1HIBUP_S_GLCAASE: 1-hydroxy S-ibuprofen beta-glucuronidase | 1-hydroxy S-ibuprofen-glucuronide + Water -> 1-hydroxy S-ibuprofen + D-glucuronate + proton | cytosol | - | 702436.3.2375_56.peg or 702436.3.2376_56.peg | -
1HMDGLUC_GLCAASE: 1-OH-midazolam-glucuronide beta-glucuronidase | 1-OH-midazolam-glucuronide + Water -> 1-OH-midazolam + D-glucuronate | cytosol | - | 702436.3.2375_56.peg or 702436.3.2376_56.peg | -
2HATVACIDGLUC_GLCAASE: 2-hydroxy-atorvastatin-acyl-glucuronide beta-glucuronidase | 2-hydroxy-atorvastatin-acyl-glucuronide + Water -> 2-hydroxy-atorvastatin-acid / ortho-hydroxy-atorvastatin acid + D-glucuronate + proton | cytosol | - | 702436.3.2375_56.peg or 702436.3.2376_56.peg | -
2HATVLACGLUC_GLCAASE: 2-hydroxy-atorvastatin-lactone-glucuronide beta-glucuronidase | 2-hydroxy-atorvastatin-lactone-glucuronide + Water -> 2-hydroxy-atorvastatin-lactone / ortho-hydroxy-atorvastatin lactone + D-glucuronate | cytosol | - | 702436.3.2375_56.peg or 702436.3.2376_56.peg | -
2HIBUP_S_GLCAASE: 2-hydroxy-S-ibuprofen beta-glucuronidase | 2-hydroxy S-ibuprofen-glucuronide + Water -> 2-hydroxy-S-ibuprofen + D-glucuronate + proton | cytosol | - | 702436.3.2375_56.peg or 702436.3.2376_56.peg | -
2OH_CBZ_GLC_GLCAASE: 2-Hydroxy Carbamazepine Glucuronide beta-glucuronidase | 2-Hydroxy Carbamazepine Glucuronide + Water -> 2-Hydroxycarbamazepine + D-glucuronate | cytosol | - | 702436.3.2375_56.peg or 702436.3.2376_56.peg | -
2OH_MTZ_GLC_GLCAASE: 2-Hydroxymetronidazole Glucuronide beta-glucuronidase | 2-Hydroxymetronidazole Glucuronide + Water -> 2-Hydroxymetronidazole + D-glucuronate | cytosol | - | 702436.3.2375_56.peg or 702436.3.2376_56.peg | -
3HIBUP_S_GLCAASE: 3-hydroxy S-ibuprofen beta-glucuronidase | 3-hydroxy S-ibuprofen-glucuronide + Water -> 3-hydroxy S-ibuprofen + D-glucuronate + proton | cytosol | - | 702436.3.2375_56.peg or 702436.3.2376_56.peg | -
3OH_CBZ_GLC_GLCAASE: 3-Hydroxy Carbamazepine Glucuronide beta-glucuronidase | 3-Hydroxy Carbamazepine Glucuronide + Water -> 3-Hydroxycarbamazepine + D-glucuronate | cytosol | - | 702436.3.2375_56.peg or 702436.3.2376_56.peg | -
3OH_DLOR_GLC_GLCAASE: 3-Hydroxydesloratadine Glucuronide beta-glucuronidase | 3-Hydroxydesloratadine Glucuronide + Water -> 3-Hydroxydesloratadine + D-glucuronate | cytosol | - | 702436.3.2375_56.peg or 702436.3.2376_56.peg | -
3OH_MDEA_GLC_GLCAASE: 3-Hydroxy N-Desethylamiodarone Glucuronide (3-Hydroxy_MDEA_Glc) (M15) beta-glucuronidase | 3-Hydroxy N-Desethylamiodarone Glucuronide (3-Hydroxy_MDEA_Glc) (M15) + Water -> 3-Hydroxy N-Desethylamiodarone (3-Hydroxy_MDEA) (M8) + D-glucuronate | cytosol | - | 702436.3.2375_56.peg or 702436.3.2376_56.peg | -
3OH_MXN_GLC_GLCAASE: 3-Hydroxymorphinan O-Glucuronide beta-glucuronidase | 3-Hydroxymorphinan O-Glucuronide + Water -> 3-Hydroxymorphinan + D-glucuronate | cytosol | - | 702436.3.2375_56.peg or 702436.3.2376_56.peg | -
4DH_TPNO_1GLC_GLCAASE: 4-Dehydroxytempol 1-O-Glucuronide beta-glucuronidase | 4-Dehydroxytempol 1-O-Glucuronide + Water -> 4-Dehydroxytempol + D-glucuronate + proton | cytosol | - | 702436.3.2375_56.peg or 702436.3.2376_56.peg | -
4HMDGLUC_GLCAASE: 4-OH-midazolam-glucuronide beta-glucuronidase | 4-OH-midazolam-glucuronide + Water -> 4-OH-midazolam + D-glucuronate | cytosol | - | 702436.3.2375_56.peg or 702436.3.2376_56.peg | -
4OH_DCF_GLC_GLCAASE: 4-Hydroxydiclofenac Glucuronide beta-glucuronidase | 4-Hydroxydiclofenac Glucuronide + Water -> 4-Hydroxydiclofenac + D-glucuronate + proton | cytosol | - | 702436.3.2375_56.peg or 702436.3.2376_56.peg | -
4OH_KP_GLC_GLCAASE: 4-Hydroxybenzyl Ketoprofen Glucuronide beta-glucuronidase | 4-Hydroxybenzyl Ketoprofen Glucuronide + Water -> 4-Hydroxybenzyl Ketoprofen + D-glucuronate + proton | cytosol | - | 702436.3.2375_56.peg or 702436.3.2376_56.peg | -
4OH_LEVOLE_GLC_GLCAASE: 4-Hydroxy Levamisole Glucuronide beta-glucuronidase | 4-Hydroxy Levamisole Glucuronide + Water -> 4-Hydroxy Levamisole (M1) + D-glucuronate | cytosol | - | 702436.3.2375_56.peg or 702436.3.2376_56.peg | -
4OH_METH_GLC_GLCAASE: 4-Hydroxymethamphetamine Glucuronide beta-glucuronidase | 4-Hydroxymethamphetamine Glucuronide + Water -> 4-Hydroxymethamphetamine + D-glucuronate + proton | cytosol | - | 702436.3.2375_56.peg or 702436.3.2376_56.peg | -
4OH_PROPL_GLC_GLCAASE: 4-Hydroxypropranolol Glucuronide beta-glucuronidase | 4-Hydroxypropranolol Glucuronide + Water -> 4-Hydroxypropanolol + D-glucuronate | cytosol | - | 702436.3.2375_56.peg or 702436.3.2376_56.peg | -
4OH_TRZ_GLC_GLCAASE: 4-Hydroxy Triazolam Glucuronide beta-glucuronidase | 4-Hydroxy Triazolam Glucuronide + Water -> 4-Hydroxytriazolam + D-glucuronate | cytosol | - | 702436.3.2375_56.peg or 702436.3.2376_56.peg | -
4OH_VCZ_GLC_GLCAASE: 4-Hydroxyvoriconazole Glucuronide beta-glucuronidase | 4-Hydroxyvoriconazole Glucuronide + Water -> 4-Hydroxyvoriconazole + D-glucuronate + proton | cytosol | - | 702436.3.2375_56.peg or 702436.3.2376_56.peg | -
5OHFVSGLU_GLCAASE: 5-hydroxy-fluvastatin-glucuronide beta-glucuronidase | 5-hydroxy-fluvastatin-glucuronide + Water -> 5-hydroxy-fluvastatin + D-glucuronate | cytosol | - | 702436.3.2375_56.peg or 702436.3.2376_56.peg | -
5OH_SULFP_GLC_GLCAASE: 5-Hydroxy-Sulfapyridine-O-Glucuronide beta-glucuronidase | 5-Hydroxy-Sulfapyridine-O-Glucuronide + Water -> 5-Hydroxy-Sulfapyridine + D-glucuronate + proton | cytosol | - | 702436.3.2375_56.peg or 702436.3.2376_56.peg | -
6BHGLZGLC_GLCAASE: 6-beta-OH-gliclazide-glucuronide beta-glucuronidase | 6-beta-OH-gliclazide-glucuronide + Water -> 6-beta-OH-gliclazide + D-glucuronate | cytosol | - | 702436.3.2375_56.peg or 702436.3.2376_56.peg | -
6OHFVSGLU_GLCAASE: 6-hydroxy-fluvastatin-glucuronide beta-glucuronidase | 6-hydroxy-fluvastatin-glucuronide + Water -> 6-hydroxy-fluvastatin + D-glucuronate | cytosol | - | 702436.3.2375_56.peg or 702436.3.2376_56.peg | -
7BHGLZ_GLCAASE: 7-beta-OH-gliclazide beta-glucuronidase | 7-beta-OH-gliclazide-glucuronide + Water -> 7-beta-OH-gliclazide + D-glucuronate | cytosol | - | 702436.3.2375_56.peg or 702436.3.2376_56.peg | -
7OH_EFV_GLC_GLCAASE: 7-hydroxy-Efavirenz Glucuronide beta-glucuronidase | 7-hydroxy-Efavirenz Glucuronide + Water -> 7-hydroxy-Efavirenz + D-glucuronate + proton | cytosol | - | 702436.3.2375_56.peg or 702436.3.2376_56.peg | -
814DIOH_EFV_GLC_GLCAASE: 8 14-Dihydroxyefavirenz Glucuronide beta-glucuronidase | 8,14-Dihydroxyefavirenz Glucuronide + Water -> 8,14-Dihydroxyefavirenz + D-glucuronate + proton | cytosol | - | 702436.3.2375_56.peg or 702436.3.2376_56.peg | -
8OH_EFV_GLC_GLCAASE: 8-hydroxy-Efavirenz Glucuronide beta-glucuronidase | 8-hydroxy-Efavirenz Glucuronide + Water -> 8-hydroxy-Efavirenz + D-glucuronate + proton | cytosol | - | 702436.3.2375_56.peg or 702436.3.2376_56.peg | -
AC5ASAc: 5-aminosalicylic acid acetylation | 5-Aminosalicylic Acid (Mesalamine) + Acetyl-CoA -> N-Acetyl-5-Aminosalicylic Acid + Coenzyme A | cytosol | - | 702436.3.219_48.peg or 702436.3.220_48.peg | -
ACMPGLU_GLCAASE: Acetaminophen glucuronide beta-glucuronidase | Acetaminophen glucuronide + Water -> acetaminophen/ paracetamol + D-glucuronate | cytosol | - | 702436.3.2375_56.peg or 702436.3.2376_56.peg | -
ACMP_GLC_GLCAASE: Acetaminophen Glucuronide beta-glucuronidase | Acetaminophen Glucuronide + Water -> acetaminophen/ paracetamol + D-glucuronate | cytosol | - | 702436.3.2375_56.peg or 702436.3.2376_56.peg | -
AC_AMN_B_GLY_GLC_GLCAASE: Acetyl 4-Aminobenzoylglycine Glucuronide beta-glucuronidase | Acetyl 4-Aminobenzoylglycine Glucuronide + Water -> Acetyl 4-Aminobenzoylglycine + D-glucuronate | cytosol | - | 702436.3.2375_56.peg or 702436.3.2376_56.peg | -
ALKP_R788epp: Glycerone Phosphate Phosphohydrolase (Fostamatinib), periplasmatic | O2 [periplasm] + R788 (Fostamatinib) [periplasm] -> Carbon dioxide [periplasm] + proton [cytosol] + hydrogenphosphate [cytosol] + R406 [periplasm] | several | - | - | -
ALPZ_4OH_GLC_GLCAASE: 4-Hydroxyalprazolam Glucuronide beta-glucuronidase | 4-Hydroxyalprazolam Glucuronide + Water -> 4-Hydroxyalprazolam + D-glucuronate | cytosol | - | 702436.3.2375_56.peg or 702436.3.2376_56.peg | -
ALPZ_AOH_GLC_GLCAASE: Alpha-Hydroxyalprazolam Glucuronide beta-glucuronidase | Alpha-Hydroxyalprazolam Glucuronide + Water -> Alpha-Hydroxyalprazolam + D-glucuronate | cytosol | - | 702436.3.2375_56.peg or 702436.3.2376_56.peg | -
AM14_GLC_GLCAASE: Desmethylalfentanil Glucuronide (AM14 Glucuronide) beta-glucuronidase | Desmethylalfentanil Glucuronide (AM14 Glucuronide) + Water -> Desmethylalfentanil (AM14) + D-glucuronate + proton | cytosol | - | 702436.3.2375_56.peg or 702436.3.2376_56.peg | -
AM1CGLC_GLCAASE: AM1c-glucuronide (cyclosporine) beta-glucuronidase | AM1c-glucuronide (cyclosporine) + Water -> AM1c (cyclosporine) + D-glucuronate | cytosol | - | 702436.3.2375_56.peg or 702436.3.2376_56.peg | -
AM5_GLC_GLCAASE: N-(4-Hydroxyphenyl)Propanamide Glucuronide (AM5 Glucuronide) beta-glucuronidase | N-(4-Hydroxyphenyl)Propanamide Glucuronide (AM5 Glucuronide) + Water -> N-(4-Hydroxyphenyl)Propanamide (AM5) + D-glucuronate + proton | cytosol | - | 702436.3.2375_56.peg or 702436.3.2376_56.peg | -
AM6_GLC_GLCAASE: Desmethylnoralfentanil Glucuronide (AM6 Glucuronide) beta-glucuronidase | Desmethylnoralfentanil Glucuronide (AM6 Glucuronide) + Water -> Desmethylnoralfentanil (AM6) + D-glucuronate + proton | cytosol | - | 702436.3.2375_56.peg or 702436.3.2376_56.peg | -
AMIO_C_GLC_GLCAASE: Carboxylamiodarone Glucuronide (M19) beta-glucuronidase | Carboxylamiodarone Glucuronide (M19) + Water -> Carboxylamiodarone (M12) + D-glucuronate + proton | cytosol | - | 702436.3.2375_56.peg or 702436.3.2376_56.peg | -
AMIO_GLC_GLCAASE: Amiodarone Glucuronide (M16) beta-glucuronidase | Amiodarone Glucuronide (M16) + Water -> Amiodarone + D-glucuronate + proton | cytosol | - | 702436.3.2375_56.peg or 702436.3.2376_56.peg | -
AMNTD_M6_GLC_GLCAASE: Amantadine M6 Glucuronide beta-glucuronidase | Amantadine M6 Glucuronide + Water -> Oxidation Product Of M3 M6 + D-glucuronate | cytosol | - | 702436.3.2375_56.peg or 702436.3.2376_56.peg | -
AMN_B_GLY_GLC_GLCAASE: 4-Aminobenzoylglycine Glucuronide beta-glucuronidase | 4-Aminobenzoylglycine Glucuronide + Water -> 4-Aminobenzoylglycine + D-glucuronate | cytosol | - | 702436.3.2375_56.peg or 702436.3.2376_56.peg | -
ATVACYLGLUC_GLCAASE: atorvastatin-acyl-glucuronide / G2 beta-glucuronidase | atorvastatin-acyl-glucuronide / G2 -> atorvastatin-lactone + D-glucuronate | cytosol | - | 702436.3.2375_56.peg or 702436.3.2376_56.peg | -
ATVETHGLUC_GLCAASE: atorvastatin-ether-glucuronide -G1 beta-glucuronidase | atorvastatin-ether-glucuronide -G1 + 2 Water -> atorvastatin-acid + 2 D-glucuronate | cytosol | - | 702436.3.2375_56.peg or 702436.3.2376_56.peg | -
ATVLACGLUC_GLCAASE: atorvastatin-lactone-ether-glucuronide / G3 beta-glucuronidase | atorvastatin-lactone-ether-glucuronide / G3 + Water -> atorvastatin-lactone + D-glucuronate | cytosol | - | 702436.3.2375_56.peg or 702436.3.2376_56.peg | -
BHPM_GLC_GLCAASE: Bis-(P-Hydroxy-Phenyl)-Pyridyl-2-Methane Glucuronide beta-glucuronidase | Bis-(P-Hydroxy-Phenyl)-Pyridyl-2-Methane Glucuronide + Water -> (Bis-(P-Hydroxyphenyl)-Pyridyl-2-Methane + D-glucuronate + proton | cytosol | - | 702436.3.2375_56.peg or 702436.3.2376_56.peg | -
BILR_M10_GLCAASE: BILR M10 beta-glucuronidase | BILR M10 + Water -> BILR 355 + D-glucuronate + proton | cytosol | - | 702436.3.2375_56.peg or 702436.3.2376_56.peg | -
BILR_M12_GLCAASE: BILR M12 beta-glucuronidase | BILR M12 + Water -> BILR M7 + D-glucuronate + proton | cytosol | - | 702436.3.2375_56.peg or 702436.3.2376_56.peg | -
BILR_M15_GLCAASE: BILR M15 beta-glucuronidase | BILR M15 + Water -> BILR M14 + D-glucuronate + proton | cytosol | - | 702436.3.2375_56.peg or 702436.3.2376_56.peg | -
BILR_M16_GLCAASE: BILR M16 beta-glucuronidase | BILR M16 + Water -> BILR 355 + D-glucuronate + proton | cytosol | - | 702436.3.2375_56.peg or 702436.3.2376_56.peg | -
BSN_GLC_GLCAASE: Bosentan Glucuronide beta-glucuronidase | Bosentan Glucuronide + Water -> Bosentan + D-glucuronate + proton | cytosol | - | 702436.3.2375_56.peg or 702436.3.2376_56.peg | -
BZ_GLC_GLCAASE: Benzoic Acid Glucuronide beta-glucuronidase | Benzoic Acid Glucuronide + Water -> benzoate + D-glucuronate + proton | cytosol | - | 702436.3.2375_56.peg or 702436.3.2376_56.peg | -
CAP_NRepp: Chloramphenicol Microbiota nitroreduction, periplasmatic | Chloramphenicol [periplasm] + proton [cytosol] + Nicotinamide adenine dinucleotide phosphate - reduced [cytosol] <-> Water [cytosol] + Nicotinamide adenine dinucleotide phosphate [cytosol] + Nitrosochloramphenicol [periplasm] | several | - | - | -
CARIBUP_S_GLCAASE: S-carboxy ibuprofen beta-glucuronidase | S-carboxy ibuprofen glucuronide + Water -> S-carboxy ibuprofen + D-glucuronate + proton | cytosol | - | 702436.3.2375_56.peg or 702436.3.2376_56.peg | -
CBZ_GLC_GLCAASE: Carbamazepine Glucuronide beta-glucuronidase | Carbamazepine Glucuronide + Water -> Carbamazepine + D-glucuronate | cytosol | - | 702436.3.2375_56.peg or 702436.3.2376_56.peg | -
CCOuqpp: Cytochrome Cbb3 oxidase (Ubiquinol), periplasmatic | 4 proton [cytosol] + 0.5 O2 [cytosol] + Ubiquinol-8 [cytosol] -> Water [cytosol] + 4 proton [periplasm] + Ubiquinone-8 [cytosol] | several | - | - | -
CD6168_GLC_GLCAASE: CD6168 Glucuronide beta-glucuronidase | CD6168 Glucuronide + Water -> CD6168 + D-glucuronate + 2 proton | cytosol | - | 702436.3.2375_56.peg or 702436.3.2376_56.peg | -
CHLPHNCL_GLC_GLCAASE: Chloramphenicol 3-Glucuronide beta-glucuronidase | Chloramphenicol 3-Glucuronide + Water -> Chloramphenicol + D-glucuronate | cytosol | - | 702436.3.2375_56.peg or 702436.3.2376_56.peg | -
CLCXB_C_GLC_GLCAASE: Carboxycelecoxib Glucuronide beta-glucuronidase | Carboxycelecoxib Glucuronide + Water -> Carboxycelecoxib + D-glucuronate + proton | cytosol | - | 702436.3.2375_56.peg or 702436.3.2376_56.peg | -
CLCXB_GLC_GLCAASE: Celecoxib Glucuronide beta-glucuronidase | Celecoxib Glucuronide + Water -> Celecoxib + D-glucuronate | cytosol | - | 702436.3.2375_56.peg or 702436.3.2376_56.peg | -
CLOBI_GLC_GLCAASE: Clopidogrel Acyl-Beta-D-Glucuronide beta-glucuronidase | Clopidogrel Acyl-Beta-D-Glucuronide + Water -> Clopidogrel Carboxylic Acid + D-glucuronate | cytosol | - | 702436.3.2375_56.peg or 702436.3.2376_56.peg | -
CVM1GLUC_GLCAASE: cerivastatin-M1-glucuronide beta-glucuronidase | cerivastatin-M1-glucuronide + Water -> cerivastatin-M1 + D-glucuronate | cytosol | - | 702436.3.2375_56.peg or 702436.3.2376_56.peg | -
CVM23GLUC_GLCAASE: cerivastatin-M23-glucuronide beta-glucuronidase | cerivastatin-M23-glucuronide + Water -> cerivastatin-M23 + D-glucuronate | cytosol | - | 702436.3.2375_56.peg or 702436.3.2376_56.peg | -
CZP_NRepp: Clonazepam Microbiota nitroreduction, periplasmatic | Clonazepam [periplasm] + 3 proton [cytosol] + 3 Nicotinamide adenine dinucleotide phosphate - reduced [cytosol] <-> 7-Aminoclonazepam [periplasm] + 2 Water [cytosol] + 3 Nicotinamide adenine dinucleotide phosphate [cytosol] | several | - | - | -
DAA_GLC_GLCAASE: Deaminated Amiodarone Glucuronide (M14) beta-glucuronidase | Deaminated Amiodarone Glucuronide (M14) + Water -> Deaminated Amiodarone (M5) + D-glucuronate | cytosol | - | 702436.3.2375_56.peg or 702436.3.2376_56.peg | -
DCF_GLC_GLCAASE: Diclofenac Acyl Glucuronide beta-glucuronidase | Diclofenac Acyl Glucuronide + Water -> Diclofenac + D-glucuronate + proton | cytosol | - | 702436.3.2375_56.peg or 702436.3.2376_56.peg | -
DDEA_GLC_GLCAASE: Di-N-Desethylamiodarone Glucuronide Conjugate (DDEA_Glc) beta-glucuronidase | Di-N-Desethylamiodarone Glucuronide Conjugate (DDEA_Glc) + Water -> Di-N-Desethylamiodarone (DDEA) + D-glucuronate | cytosol | - | 702436.3.2375_56.peg or 702436.3.2376_56.peg | -
DES_ASTZL_GLC_GLCAASE: Desmethylastemozole Glucuronide beta-glucuronidase | Desmethylastemozole Glucuronide + Water -> Desmethylastemizole + D-glucuronate | cytosol | - | 702436.3.2375_56.peg or 702436.3.2376_56.peg | -
DIGOXIN_GLC_GLCAASE: Digoxin 16-Glucuronide beta-glucuronidase | Digoxin 16-Glucuronide + Water -> Digoxin + D-glucuronate + proton | cytosol | - | 702436.3.2375_56.peg or 702436.3.2376_56.peg | -
DLB_GLC_GLCAASE: Deleobuvir Glucuronide beta-glucuronidase | Deleobuvir Glucuronide + Water -> Deleobuvir + D-glucuronate + 2 proton | cytosol | - | 702436.3.2375_56.peg or 702436.3.2376_56.peg | -
DNPZ_M11_GLCAASE: Donepezil Metabolite M11 beta-glucuronidase | Donepezil Metabolite M11 + Water -> 6-O-Desmethyldonepezil + D-glucuronate | cytosol | - | 702436.3.2375_56.peg or 702436.3.2376_56.peg | -
DNPZ_M12_GLCAASE: Donepezil Metabolite M12 beta-glucuronidase | Donepezil Metabolite M12 + Water -> 5-O-Desmethyl Donepezil + D-glucuronate | cytosol | - | 702436.3.2375_56.peg or 702436.3.2376_56.peg | -
DNPZ_M13_GLCAASE: Donepezil Metabolite M13 beta-glucuronidase | Donepezil Metabolite M13 + Water -> Donepezil Metabolite M9 + D-glucuronate | cytosol | - | 702436.3.2375_56.peg or 702436.3.2376_56.peg | -
DNPZ_M14_GLCAASE: Donepezil Metabolite M14 beta-glucuronidase | Donepezil Metabolite M14 + Water -> Donepezil Metabolite M9 + D-glucuronate | cytosol | - | 702436.3.2375_56.peg or 702436.3.2376_56.peg | -
DOH_ETR_GLC_GLCAASE: Etravarine Dihydroxylated Glucuronide beta-glucuronidase | Etravarine Dihydroxylated Glucuronide + Water -> Etravarine Dihydroxylated (M4, M5, M6) + D-glucuronate + proton | cytosol | - | 702436.3.2375_56.peg or 702436.3.2376_56.peg | -
DOH_VCZ_GLC_GLCAASE: Dihydroxyvoriconazole Glucuronide beta-glucuronidase | Dihydroxyvoriconazole Glucuronide + Water -> Dihydroxyvoriconazole + D-glucuronate + proton | cytosol | - | 702436.3.2375_56.peg or 702436.3.2376_56.peg | -
DXO_GLC_GLCAASE: Dextrorphan O-Glucuronide beta-glucuronidase | Dextrorphan O-Glucuronide + Water -> Dextrorphan + D-glucuronate + proton | cytosol | - | 702436.3.2375_56.peg or 702436.3.2376_56.peg | -
EFV_GLC_GLCAASE: Efavirenz Glucuronide beta-glucuronidase | Efavirenz Glucuronide + Water -> Efavirenz + D-glucuronate + proton | cytosol | - | 702436.3.2375_56.peg or 702436.3.2376_56.peg | -
ELTR_GLC_GLCAASE: Eltrombopag Glucuronide (M2) beta-glucuronidase | Eltrombopag Glucuronide (M2) + Water -> Eltrombopag + D-glucuronate + proton | cytosol | - | 702436.3.2375_56.peg or 702436.3.2376_56.peg | -
ELTR_M4_GLCAASE: Eltrombopag M4 (Glucuronide Conjugate) beta-glucuronidase | Eltrombopag M4 (Glucuronide Conjugate) + Water -> D-glucuronate + proton + Sb_Y (Intermediate Of M4) | cytosol | - | 702436.3.2375_56.peg or 702436.3.2376_56.peg | -
ESTRADIOLGLC_GLCAASE: Estradiol-17-glucuronide beta-glucuronidase | 17beta-estradiol 3-glucosiduronic acid + Water -> Estradiol c + D-glucuronate + proton | cytosol | - | 702436.3.2375_56.peg or 702436.3.2376_56.peg | -
ESTRIOLGLC_GLCAASE: Estriol-16-glucuronide beta-glucuronidase | 16-Glucuronide-estriol + Water -> Estriol c + D-glucuronate + proton | cytosol | - | 702436.3.2375_56.peg or 702436.3.2376_56.peg | -
ESTRONEGLC_GLCAASE: Estrone-3-glucuronide beta-glucuronidase | estrone 3-glucosiduronic acid + Water -> Estrone cytosol + D-glucuronate + proton | cytosol | - | 702436.3.2375_56.peg or 702436.3.2376_56.peg | -
EZTMB_GLC_GLCAASE: Ezetimibe Glucuronide beta-glucuronidase | Ezetimibe Glucuronide + Water -> Ezetimibe + D-glucuronate | cytosol | - | 702436.3.2375_56.peg or 702436.3.2376_56.peg | -
FCSND: Cytosine Deaminase (5-Fluorocytosine) | 5-Fluorocytosine + Water + proton -> 5-Fluorouracil + Ammonium | cytosol | - | 702436.3.3419.peg | -
FCSNDepp: Cytosine Deaminase (5-Fluorocytosine), periplasmatic | 5-Fluorocytosine + Water + proton -> 5-Fluorouracil + Ammonium | periplasm | - | - | -
FVSGLUC_GLCAASE: fluvstatin-glucuronide beta-glucuronidase | fluvstatin-glucuronide + Water -> fluvastatin + D-glucuronate | cytosol | - | 702436.3.2375_56.peg or 702436.3.2376_56.peg | -
FVSTETGLU_GLCAASE: des-isopropyl-dihydro-fluvastatin-tetranor-glucuronide beta-glucuronidase | des-isopropyl-dihydro-fluvastatin-tetranor-glucuronide + Water -> des-isopropyl-dihydro-fluvastatin-tetranor + D-glucuronate | cytosol | - | 702436.3.2375_56.peg or 702436.3.2376_56.peg | -
GLTMN_GLC_GLCAASE: Galantamine Glucuronide beta-glucuronidase | Galantamine Glucuronide + Water -> D-glucuronate + Galantamine | cytosol | - | 702436.3.2375_56.peg or 702436.3.2376_56.peg | -
GMFL_GLC_GLCAASE: Gemfibrozil 1-O-Beta-Glucuronide beta-glucuronidase | Gemfibrozil 1-O-Beta-Glucuronide + Water -> D-glucuronate + Gemfibrozil + proton | cytosol | - | 702436.3.2375_56.peg or 702436.3.2376_56.peg | -
GMFL_MIII_GLC_GLCAASE: M3 Glucuronide beta-glucuronidase | M3 Glucuronide + Water -> D-glucuronate + Gemfibrozil M3 (Benzoic Acid Metabolite) + proton | cytosol | - | 702436.3.2375_56.peg or 702436.3.2376_56.peg | -
GMFL_MII_GLC_GLCAASE: M2 Glucuronide beta-glucuronidase | M2 Glucuronide + Water -> D-glucuronate + Gemfibrozil M2 (Benzyl Alcohol Metabolite) + proton | cytosol | - | 702436.3.2375_56.peg or 702436.3.2376_56.peg | -